Degradation of aromatic compounds - Chenopodium album (lamb's quarters)
KEGG pathway calb01220
Organism: Chenopodium album (lamb's quarters)
The steps and any description are KEGG's general ones. This genome's genes are matched to them by orthology.
Only part of this genome's gene assignments is listed here.
Class: Pathway map

Reactions:
trans-Cinnamate => 4-Coumarate. trans-Cinnamate + [Reduced NADPH---hemoprotein reductase] + Oxygen <=> 4-Coumarate + [Oxidized NADPH---hemoprotein reductase] + H2O (R02253, EC 1.14.14.91). Catalysed by trans-cinnamate 4-monooxygenase: LOC145569953 (145569953), LOC145593138 (145593138), LOC145595075 (145595075), LOC145616359 (145616359), LOC145624474 (145624474).
6-Hydroxyhexanoic acid => Adipate semialdehyde. 6-Hydroxyhexanoic acid + NADP+ <=> Adipate semialdehyde + NADPH + H+ (R05231, EC 1.1.1.2). Catalysed by alcohol dehydrogenase (NADP+): LOC145567597 (145567597), LOC145572607 (145572607), LOC145572608 (145572608), LOC145581878 (145581878), LOC145597583 (145597583), LOC145608160 (145608160), LOC145610453 (145610453), LOC145617115 (145617115), LOC145631874 (145631874).
Cinnamoyl-CoA => p-Coumaroyl-CoA. Cinnamoyl-CoA + [Reduced NADPH---hemoprotein reductase] + Oxygen <=> p-Coumaroyl-CoA + [Oxidized NADPH---hemoprotein reductase] + H2O (R08815, EC 1.14.14.91). Catalysed by trans-cinnamate 4-monooxygenase: LOC145569953, LOC145593138, LOC145595075, LOC145616359, LOC145624474.
